Transport, Inner Membrane in an organism or community that the file does not name
Subsystem of L_lactis_fbc (behzadk/ParaGEM), a genome-scale metabolic model of an organism or community that the file does not name. It holds 52 reactions and 22 genes.
The model file names no subsystems; reactions are grouped by the subsystem or pathway that their identifiers have in BiGG, VMH, KEGG or MetaCyc, so a group may be only a fragment of its pathway.

1. 1,4-alpha-D-glucan transport via ABC system (periplasm)
   ATP [cytosol] + H2O [cytosol] + 1,4-alpha-D-glucan [periplasm] → 1,4-alpha-D-glucan [cytosol] + ADP [cytosol] + H+ [cytosol] + Phosphate [cytosol]

2. 2-Acyl-sn-glycero-3-phosphatidate (n-C12:0) transporter via facilitated diffusion (periplasm)
   2-dodecanoyl-sn-glycerol 3-phosphate [periplasm] → 2-dodecanoyl-sn-glycerol 3-phosphate [cytosol]

3. 2-Acyl-sn-glycero-3-phosphatidate (n-C14:0) transporter via facilitated diffusion (periplasm)
   2-tetradecanoyl-sn-glycerol 3-phosphate [periplasm] → 2-tetradecanoyl-sn-glycerol 3-phosphate [cytosol]

4. 2-Acyl-sn-glycero-3-phosphatidate (n-C18:0) transporter via facilitated diffusion (periplasm)
   2-octadecanoyl-sn-glycerol 3-phosphate [periplasm] → 2-octadecanoyl-sn-glycerol 3-phosphate [cytosol]

5. 2-Acyl-sn-glycero-3-phosphatidate (n-C18:1) transporter via facilitated diffusion (periplasm)
   2-octadec-11-enoyl-sn-glycerol 3-phosphate [periplasm] → 2-octadec-11-enoyl-sn-glycerol 3-phosphate [cytosol]

6. 2-Acyl-sn-glycero-3-phosphoethanolamine (n-C14:0) transporter via facilitated diffusion (periplasm)
   2-Acyl-sn-glycero-3-phosphoethanolamine (n-C14:0) [periplasm] → 2-Acyl-sn-glycero-3-phosphoethanolamine (n-C14:0) [cytosol]

7. 2-Acyl-sn-glycero-3-phosphoethanolamine (n-C14:1) transporter via facilitated diffusion (periplasm)
   2-Acyl-sn-glycero-3-phosphoethanolamine (n-C14:1) [periplasm] → 2-Acyl-sn-glycero-3-phosphoethanolamine (n-C14:1) [cytosol]

8. 2-Acyl-sn-glycero-3-phosphoethanolamine (n-C16:0) transporter via facilitated diffusion (periplasm)
   2-Acyl-sn-glycero-3-phosphoethanolamine (n-C16:0) [periplasm] → 2-Acyl-sn-glycero-3-phosphoethanolamine (n-C16:0) [cytosol]

9. 2-Acyl-sn-glycero-3-phosphoethanolamine (n-C18:0) transporter via facilitated diffusion (periplasm)
   2-Acyl-sn-glycero-3-phosphoethanolamine (n-C18:0) [periplasm] → 2-Acyl-sn-glycero-3-phosphoethanolamine (n-C18:0) [cytosol]

10. 2-Acyl-sn-glycero-3-phosphoethanolamine (n-C18:1) transporter via facilitated diffusion (periplasm)
   2-Acyl-sn-glycero-3-phosphoethanolamine (n-C18:1) [periplasm] → 2-Acyl-sn-glycero-3-phosphoethanolamine (n-C18:1) [cytosol]

11. 2-Acyl-sn-glycero-3-phosphoglycerol (n-C12:0) transporter via facilitated diffusion (periplasm)
   2-Acyl-sn-glycero-3-phosphoglycerol (n-C12:0) [periplasm] → 2-Acyl-sn-glycero-3-phosphoglycerol (n-C12:0) [cytosol]

12. 3OXOADPt LPAREN pp RPAREN
   H+ [periplasm] + 3-Oxoadipate [periplasm] ⇌ H+ [cytosol] + 3-Oxoadipate [cytosol]

13. 4 hydroxyphenylacetate transport in via proton symport periplasm
   H+ [periplasm] + 4-Hydroxyphenylacetate [periplasm] → H+ [cytosol] + 4-Hydroxyphenylacetate [cytosol]
   Genes: AAK05535_1

14. Adenine transport via proton symport (reversible) (periplasm)
   Adenine [periplasm] + H+ [periplasm] ⇌ Adenine [cytosol] + H+ [cytosol]
   Genes: AAK05829_1

15. D-alanyl-D-alanine (DalaDala) transport via ABC system (periplasm)
   ATP [cytosol] + H2O [cytosol] + D-Alanyl-D-alanine [periplasm] → ADP [cytosol] + D-Alanyl-D-alanine [cytosol] + H+ [cytosol] + Phosphate [cytosol]

16. L-alanine transport in via proton symport (periplasm)
   L-Alanine [periplasm] + H+ [periplasm] → L-Alanine [cytosol] + H+ [cytosol]
   Genes: AAK04453_1

17. Arginine/ornithine antiporter (periplasm)
   Ornithine [cytosol] + L-Arginine [periplasm] ⇌ L-Arginine [cytosol] + Ornithine [periplasm]
   Genes: AAK06133_1

18. Cellobiose transport via PEPPyr PTS
   Phosphoenolpyruvate [cytosol] + Cellobiose [extracellular space] → Pyruvate [cytosol] + 6pgg c [cytosol]
   Genes: (AAK04215_1 and AAK04216_1 and AAK04514_1) or (AAK04215_1 and AAK04216_1 and AAK04511_1 and AAK04512_1 and AAK04514_1)

19. L-carnitine outward transport (H+ antiport)
   L-Carnitine [periplasm] + H+ [periplasm] ⇌ L-Carnitine [cytosol] + H+ [cytosol]

20. L-cysteine export via ABC system (cytoplasm to periplasm), EC 3.6.3.21
   ATP [cytosol] + L-Cysteine [cytosol] + H2O [cytosol] → ADP [cytosol] + H+ [cytosol] + Phosphate [cytosol] + L-Cysteine [periplasm]
   Genes: AAK04804_1 and AAK04805_1

21. D-alanine transport in via proton symport (periplasm)
   D-Alanine [periplasm] + H+ [periplasm] → D-Alanine [cytosol] + H+ [cytosol]
   Genes: AAK04453_1

22. D-arabinose transport via proton antiport (periplasm)
   H+ [periplasm] + D Arabinose [cytosol] → H+ [cytosol] + D Arabinose [periplasm]
   Genes: AAK04430_1 or AAK05746_1

23. D-serine transport in via proton symport (periplasm)
   H+ [periplasm] + D-Serine [periplasm] → H+ [cytosol] + D-Serine [cytosol]
   Genes: AAK04453_1

24. Iron (II) transport via ABC system (GTP) (periplasm)
   GTP [cytosol] + H2O [cytosol] + Fe2+ [periplasm] → Fe2+ [cytosol] + GDP [cytosol] + H+ [cytosol] + Phosphate [cytosol]
   Genes: AAK04449_1

25. Iron (III) transport via ABC system (GTP) (periplasm)
   GTP [cytosol] + H2O [cytosol] + Fe3+ [periplasm] → Fe3+ [cytosol] + GDP [cytosol] + H+ [cytosol] + Phosphate [cytosol]
   Genes: AAK04449_1

26. Enterochelin transport2 via ABC system periplasm
   ATP [cytosol] + Enterochelin [cytosol] + H2O [cytosol] → ADP [cytosol] + H+ [cytosol] + Phosphate [cytosol] + Enterochelin [periplasm]
   Genes: AAK05371_1

27. 4-aminobutyrate/glutamate antiport (periplasm)
   4-Aminobutanoate [cytosol] + L-Glutamate [periplasm] ⇌ L-Glutamate [cytosol] + 4-Aminobutanoate [periplasm]
   Genes: AAK05389_1

28. Glycine transport in via proton symport (periplasm)
   Glycine [periplasm] + H+ [periplasm] → Glycine [cytosol] + H+ [cytosol]
   Genes: AAK04453_1

29. H2O transport via diffusion (periplasm)
   H2O [periplasm] ⇌ H2O [cytosol]
   Genes: none (spontaneous)

30. Hydrogen transport diffusion (periplasm)
   H2 [periplasm] ⇌ H2 [cytosol]
   Genes: none (spontaneous)

31. L-lysine transport in via proton symport (periplasm)
   H+ [periplasm] + L-Lysine [periplasm] → H+ [cytosol] + L-Lysine [cytosol]
   Genes: AAK04464_1 or AAK06291_1

32. Phosphatidate transport via ABC system (n-C12:0, periplasm)
   ATP [cytosol] + H2O [cytosol] + 1,2-didodecanoyl-sn-glycerol 3-phosphate [cytosol] → ADP [cytosol] + H+ [cytosol] + Phosphate [cytosol] + 1,2-didodecanoyl-sn-glycerol 3-phosphate [periplasm]
   Genes: AAK04409_1

33. Phosphatidate transport via ABC system (n-C14:0, periplasm)
   ATP [cytosol] + H2O [cytosol] + 1,2-ditetradecanoyl-sn-glycerol 3-phosphate [cytosol] → ADP [cytosol] + H+ [cytosol] + Phosphate [cytosol] + 1,2-ditetradecanoyl-sn-glycerol 3-phosphate [periplasm]
   Genes: AAK04409_1

34. Phosphatidate transport via ABC system (n-C18:0, periplasm)
   ATP [cytosol] + H2O [cytosol] + 1,2-dioctadecanoyl-sn-glycerol 3-phosphate [cytosol] → ADP [cytosol] + H+ [cytosol] + Phosphate [cytosol] + 1,2-dioctadecanoyl-sn-glycerol 3-phosphate [periplasm]
   Genes: AAK04409_1

35. Phosphatidate transport via ABC system (n-C18:1, periplasm)
   ATP [cytosol] + H2O [cytosol] + 1,2-dioctadec-11-enoyl-sn-glycerol 3-phosphate [cytosol] → ADP [cytosol] + H+ [cytosol] + Phosphate [cytosol] + 1,2-dioctadec-11-enoyl-sn-glycerol 3-phosphate [periplasm]
   Genes: AAK04409_1

36. Phosphatidylethanolamine transport via ABC system (n-C14:0, periplasm)
   ATP [cytosol] + H2O [cytosol] + Phosphatidylethanolamine (ditetradecanoyl, n-C14:0) [cytosol] → ADP [cytosol] + H+ [cytosol] + Phosphate [cytosol] + Phosphatidylethanolamine (ditetradecanoyl, n-C14:0) [periplasm]
   Genes: AAK04409_1

37. Phosphatidylethanolamine transport via ABC system (n-C14:1, periplasm)
   ATP [cytosol] + H2O [cytosol] + Phosphatidylethanolamine (ditetradec-7-enoyl, n-C14:1) [cytosol] → ADP [cytosol] + H+ [cytosol] + Phosphate [cytosol] + Phosphatidylethanolamine (ditetradec-7-enoyl, n-C14:1) [periplasm]
   Genes: AAK04409_1

38. Phosphatidylethanolamine transport via ABC system (n-C16:0, periplasm)
   ATP [cytosol] + H2O [cytosol] + Phosphatidylethanolamine (dihexadecanoyl, n-C16:0) [cytosol] → ADP [cytosol] + H+ [cytosol] + Phosphate [cytosol] + Phosphatidylethanolamine (dihexadecanoyl, n-C16:0) [periplasm]
   Genes: AAK04409_1 or AAK04809_1

39. Phosphatidylethanolamine transport via ABC system (n-C18:0, periplasm)
   ATP [cytosol] + H2O [cytosol] + Phosphatidylethanolamine (dioctadecanoyl, n-C18:0) [cytosol] → ADP [cytosol] + H+ [cytosol] + Phosphate [cytosol] + Phosphatidylethanolamine (dioctadecanoyl, n-C18:0) [periplasm]
   Genes: AAK04409_1 or AAK04809_1

40. Phosphatidylethanolamine transport via ABC system (n-C18:1, periplasm)
   ATP [cytosol] + H2O [cytosol] + Phosphatidylethanolamine (dioctadec-11-enoyl, n-C18:1) [cytosol] → ADP [cytosol] + H+ [cytosol] + Phosphate [cytosol] + Phosphatidylethanolamine (dioctadec-11-enoyl, n-C18:1) [periplasm]
   Genes: AAK04409_1 or AAK04809_1

41. Phosphatidylglycerophosphate transport via ABC system (n-C12:0, periplasm)
   ATP [cytosol] + H2O [cytosol] + Phosphatidylglycerophosphate (didodecanoyl, n-C12:0) [cytosol] → ADP [cytosol] + H+ [cytosol] + Phosphate [cytosol] + Phosphatidylglycerophosphate (didodecanoyl, n-C12:0) [periplasm]
   Genes: AAK04409_1 or AAK04809_1

42. L-proline transport via ABC system (periplasm)
   ATP [cytosol] + H2O [cytosol] + L-Proline [periplasm] → ADP [cytosol] + H+ [cytosol] + Phosphate [cytosol] + L-Proline [cytosol]

43. L-proline reversible transport via proton symport (periplasm)
   H+ [periplasm] + L-Proline [periplasm] ⇌ H+ [cytosol] + L-Proline [cytosol]
   Genes: AAK04907_1

44. Salmochelin S4 transport via ABC system periplasm
   ATP [cytosol] + H2O [cytosol] + Salmochelin-S4 [cytosol] → ADP [cytosol] + H+ [cytosol] + Phosphate [cytosol] + Salmochelin-S4 [periplasm]
   Genes: AAK05371_1

45. L-arabinose transport via proton symport (periplasm)
   L-Arabinose [periplasm] + H+ [periplasm] ⇌ L-Arabinose [cytosol] + H+ [cytosol]

46. L-arabinose transport via proton antiport (periplasm)
   L-Arabinose [cytosol] + H+ [periplasm] → H+ [cytosol] + L-Arabinose [periplasm]
   Genes: AAK04430_1

47. Glutathione export via ABC system (cytoplasm to periplasm)
   ATP [cytosol] + Reduced glutathione [cytosol] + H2O [cytosol] → ADP [cytosol] + H+ [cytosol] + Phosphate [cytosol] + Reduced glutathione [periplasm]
   Genes: AAK05370_1 or (AAK04804_1 and AAK04805_1)

48. Reduced glutathione via ABC system (periplasm)
   ATP [cytosol] + H2O [cytosol] + Reduced glutathione [periplasm] → ADP [cytosol] + Reduced glutathione [cytosol] + H+ [cytosol] + Phosphate [cytosol]

49. Lactose transport via proton aniport (periplasm)
   Lactose [cytosol] + H+ [periplasm] → H+ [cytosol] + Lactose [periplasm]
   Genes: AAK04430_1

50. Lactose transport via proton symport (periplasm)
   H+ [periplasm] + Lactose [periplasm] ⇌ H+ [cytosol] + Lactose [cytosol]

51. Melibiose transport in via symport (periplasm)
   H+ [periplasm] + Melibiose [periplasm] → H+ [cytosol] + Melibiose [cytosol]

52. Melibiose transport in via antiport (periplasm)
   Melibiose [cytosol] + H+ [periplasm] → H+ [cytosol] + Melibiose [periplasm]
   Genes: AAK04430_1